Cofactor and Prosthetic Group Biosynthesis in Hydrogenovibrio halophilus DSM 12350
Subsystem of EMBL GEMs Hydrogenovibrio halophilus DSM 12350, a genome-scale metabolic model of Hydrogenovibrio halophilus DSM 12350. It holds 115 reactions and 89 genes.
The model file names no subsystems; reactions are grouped by the subsystem or pathway that their identifiers have in BiGG, VMH, KEGG or MetaCyc, so a group may be only a fragment of its pathway.

1. 4-aminobenzoate synthase, EC 4.1.3.38
   4-amino-4-deoxychorismate -> 4-Aminobenzoate + H+ + Pyruvate  (cytosol)
   Genes: WP_024851490.1 or WP_024851491.1

2. Dihydropteroate synthase, EC 2.5.1.15
   4-Aminobenzoate + 6-hydroxymethyl-dihydropterin pyrophosphate -> Dihydropteroate + Diphosphate  (cytosol)
   Genes: WP_024851446.1

3. Dihydrofolate synthase, EC 6.3.2.17
   ATP + Dihydropteroate + L-Glutamate -> ADP + 7,8-Dihydrofolate + H+ + Phosphate  (cytosol)
   Genes: WP_024851453.1

4. Dihydrofolate reductase, EC 1.5.1.3
   7,8-Dihydrofolate + H+ + Nicotinamide adenine dinucleotide phosphate - reduced <-> Nicotinamide adenine dinucleotide phosphate + 5,6,7,8-Tetrahydrofolate  (cytosol)
   Genes: WP_024851848.1 or WP_038070939.1

5. S-adenosylmethione:2-demthylmenaquinole methyltransferase (menaquinone 8), EC 2.1.1.163
   2-Demethylmenaquinol 8 + S-Adenosyl-L-methionine -> S-Adenosyl-L-homocysteine + H+ + Menaquinol 8  (cytosol)
   Genes: WP_024851830.1

6. 4-amino-2-methyl-5-phosphomethylpyrimidine synthetase
   5-amino-1-(5-phospho-D-ribosyl)imidazole + H2O -> 4-Amino-2-methyl-5-phosphomethylpyrimidine + 2 Formate + 4 H+  (cytosol)
   Genes: WP_024850164.1

7. Phosphomethylpyrimidine kinase, EC 2.7.4.7
   4-Amino-2-methyl-5-phosphomethylpyrimidine + ATP -> 2-Methyl-4-amino-5-hydroxymethylpyrimidine diphosphate + ADP  (cytosol)
   Genes: WP_024850169.1

8. Thiamine-phosphate diphosphorylase, EC 2.5.1.3
   2-Methyl-4-amino-5-hydroxymethylpyrimidine diphosphate + 4-Methyl-5-(2-phosphoethyl)-thiazole + H+ -> Diphosphate + Thiamin monophosphate  (cytosol)
   Genes: WP_024850168.1 or WP_024850169.1

9. Thiamine-phosphate kinase, EC 2.7.4.16
   ATP + Thiamin monophosphate -> ADP + Thiamine diphosphate  (cytosol)
   Genes: WP_024851332.1 or WP_024851482.1

10. 4-amino-2-methyl-5-phosphomethylpyrimidine synthetase
   5-amino-1-(5-phospho-D-ribosyl)imidazole + H2O + Nicotinamide adenine dinucleotide -> 4-Amino-2-methyl-5-phosphomethylpyrimidine + 2 Formate + 3 H+ + Nicotinamide adenine dinucleotide - reduced  (cytosol)
   Genes: WP_024850164.1

11. Aspartate 1-decarboxylase, EC 4.1.1.15
   L-Aspartate + H+ -> Beta-Alanine + CO2  (cytosol)
   Genes: WP_024851624.1

12. Pantothenate synthase, EC 6.3.2.1
   Beta-Alanine + ATP + (R)-Pantoate -> AMP + H+ + (R)-Pantothenate + Diphosphate  (cytosol)
   Genes: WP_024851627.1

13. Pantothenate kinase, EC 2.7.1.33
   ATP + (R)-Pantothenate -> D-4'-Phosphopantothenate + ADP + H+  (cytosol)
   Genes: WP_024851605.1

14. Phosphopantothenate-cysteine ligase, EC 6.3.2.5
   D-4'-Phosphopantothenate + CTP + L-Cysteine -> N-((R)-4-Phosphopantothenoyl)-L-cysteine + CMP + H+ + Diphosphate  (cytosol)
   Genes: WP_024851918.1

15. Phosphopantothenoylcysteine decarboxylase, EC 4.1.1.36
   N-((R)-4-Phosphopantothenoyl)-L-cysteine + H+ -> CO2 + Pantetheine 4'-phosphate  (cytosol)
   Genes: WP_024851918.1

16. Pantetheine-phosphate adenylyltransferase, EC 2.7.7.3
   ATP + H+ + Pantetheine 4'-phosphate -> Dephospho-CoA + Diphosphate  (cytosol)
   Genes: WP_024851933.1

17. Dephospho-CoA kinase, EC 2.7.1.24
   ATP + Dephospho-CoA -> ADP + Coenzyme A + H+  (cytosol)
   Genes: WP_024850714.1

18. L-aspartate oxidase
   L-Aspartate + Ubiquinone-8 -> H+ + Iminoaspartate + Ubiquinol-8  (cytosol)
   Genes: WP_024850770.1

19. Quinolinate synthase, EC 2.5.1.72
   Dihydroxyacetone phosphate + Iminoaspartate -> 2 H2O + Phosphate + Quinolinate  (cytosol)
   Genes: WP_024850830.1

20. Nicotinate-nucleotide diphosphorylase (carboxylating), EC 2.4.2.19
   2 H+ + 5-Phospho-alpha-D-ribose 1-diphosphate + Quinolinate -> CO2 + Nicotinate D-ribonucleotide + Diphosphate  (cytosol)
   Genes: WP_024850866.1

21. L-aspartate oxidase, EC 1.5.99
   L-Aspartate + Fumarate -> H+ + Iminoaspartate + Succinate  (cytosol)
   Genes: WP_024850770.1

22. L-aspartate oxidase, EC 1.4.3.16
   L-Aspartate + O2 -> H+ + Hydrogen peroxide + Iminoaspartate  (cytosol)
   Genes: WP_024850770.1

23. Biotin synthase (ala-L producing)
   L-Cysteine + Dethiobiotin -> L-Alanine + Biotin + 2 H+  (cytosol)
   Genes: WP_024851984.1

24. Alanine transaminase
   L-Alanine + Pyridoxal 5'-phosphate -> Pyridoxamine 5'-phosphate + Pyruvate  (cytosol)
   Genes: WP_024851339.1

25. Hypothetical enyme, EC 3.1.3.74
   H2O + Pyridoxamine 5'-phosphate -> Phosphate + Pyridoxamine  (cytosol)
   Genes: WP_024851226.1

26. Pyridoxamine 5'-phosphate oxidase, EC 1.4.3.5
   H2O + O2 + Pyridoxamine 5'-phosphate -> Hydrogen peroxide + Ammonium + Pyridoxal 5'-phosphate  (cytosol)
   Genes: WP_024850389.1

27. D-alanine transaminase
   D-Alanine + Pyridoxal 5'-phosphate -> Pyridoxamine 5'-phosphate + Pyruvate  (cytosol)
   Genes: WP_024851339.1

28. Pyridoxal 5-phosphate phosphatase, EC 3.1.3.74
   H2O + Pyridoxal 5'-phosphate -> Phosphate + Pyridoxal  (cytosol)
   Genes: WP_024851226.1

29. Pyridoxal kinase, EC 2.7.1.35
   ATP + Pyridoxal -> ADP + H+ + Pyridoxal 5'-phosphate  (cytosol)

30. Biotin synthase, EC 2.8.1.6
   Dethiobiotin + 2 Sulfur <-> Biotin + Hydrogen sulfide  (cytosol)

31. Biotin synthase, EC 2.8.1.6
   S-Adenosyl-L-methionine + Dethiobiotin + Sulfur -> Biotin + 5'-Deoxyadenosine + H+ + L-Methionine  (cytosol)
   Genes: WP_024851984.1

32. 5'-deoxyadenosine nuclosidase
   5'-Deoxyadenosine + H2O -> 5'-deoxyribose + Adenine  (cytosol)

33. Cobinamide adenyltransferase, EC 2.5.1.17
   ATP + Cobinamide + H+ <-> Adenosyl cobinamide + Inorganic triphosphate  (cytosol)
   Genes: WP_038070613.1

34. Cob(I)alamin adenosyltransferase, EC 2.5.1.17
   ATP + Cob(I)alamin + H+ <-> Adenosylcobalamin + Inorganic triphosphate  (cytosol)
   Genes: WP_038070613.1

35. Cobinamide adenyltransferase
   ATP + Cobinamide + H2O -> Adenosyl cobinamide + Phosphate + Diphosphate  (cytosol)
   Genes: WP_038070613.1

36. Cob(I)alamin adenosyltransferase, EC 2.5.1.17
   ATP + Cob(I)alamin + H2O -> Adenosylcobalamin + Phosphate + Diphosphate  (cytosol)
   Genes: WP_038070613.1

37. 3,4-Dihydroxy-2-butanone-4-phosphate synthase, EC 4.1.99.12
   D-Ribulose 5-phosphate -> 3,4-dihydroxy-2-butanone 4-phosphate + Formate + H+  (cytosol)
   Genes: WP_024851335.1

38. Riboflavin synthase, EC 2.5.1.78
   4-(1-D-Ribitylamino)-5-aminouracil + 3,4-dihydroxy-2-butanone 4-phosphate -> 6,7-Dimethyl-8-(1-D-ribityl)lumazine + 2 H2O + Phosphate  (cytosol)
   Genes: WP_024851334.1

39. Riboflavin synthase, EC 2.5.1.9
   2 6,7-Dimethyl-8-(1-D-ribityl)lumazine -> 4-(1-D-Ribitylamino)-5-aminouracil + Riboflavin  (cytosol)
   Genes: WP_024851336.1

40. Flavin reductase, EC 1.5.1.41
   H+ + Nicotinamide adenine dinucleotide phosphate - reduced + Riboflavin -> Nicotinamide adenine dinucleotide phosphate + Reduced riboflavin  (cytosol)
   Genes: WP_024852162.1 or WP_084657360.1

41. Flavin reductase (NAD), EC 1.5.1.41
   H+ + Nicotinamide adenine dinucleotide - reduced + Riboflavin -> Nicotinamide adenine dinucleotide + Reduced riboflavin  (cytosol)
   Genes: WP_024852162.1 or WP_084657360.1

42. Riboflavin kinase, EC 2.7.1.26
   ATP + Riboflavin -> ADP + FMN + H+  (cytosol)
   Genes: WP_024851742.1

43. FMN adenylyltransferase, EC 2.7.7.2
   ATP + FMN + H+ -> Flavin adenine dinucleotide oxidized + Diphosphate  (cytosol)
   Genes: WP_024851742.1

44. FMN reductase, EC 1.5.1.42
   FMN + H+ + Nicotinamide adenine dinucleotide - reduced -> Reduced FMN + Nicotinamide adenine dinucleotide  (cytosol)
   Genes: WP_024851251.1 or WP_084657360.1

45. FMN reductase, EC 1.5.1.39
   FMN + H+ + Nicotinamide adenine dinucleotide phosphate - reduced -> Reduced FMN + Nicotinamide adenine dinucleotide phosphate  (cytosol)
   Genes: WP_084657360.1

46. 1-Deoxy-D-xylulose kinase, EC 2.7.1
   ATP + 1-deoxy-D-xylulose -> ADP + 1-deoxy-D-xylulose 5-phosphate + H+  (cytosol)

47. Pyridoxine 5'-phosphate synthase
   1-deoxy-D-xylulose 5-phosphate + Nicotinamide adenine dinucleotide + O-Phospho-4-hydroxy-L-threonine -> CO2 + H+ + 2 H2O + Nicotinamide adenine dinucleotide - reduced + Pyridoxine 5'-phosphate + Phosphate  (cytosol)
   Genes: WP_024850670.1 and WP_024850778.1

48. Pyridoxine 5'-phosphate oxidase, EC 1.4.3.5
   O2 + Pyridoxine 5'-phosphate -> Hydrogen peroxide + Pyridoxal 5'-phosphate  (cytosol)
   Genes: WP_024850389.1

49. Pyridoxine 5-phosphate phosphatase, EC 3.1.3.74
   H2O + Pyridoxine 5'-phosphate -> Phosphate + Pyridoxine  (cytosol)
   Genes: WP_024851226.1

50. Thiazole phosphate synthesis
   ATP + L-Cysteine + 1-deoxy-D-xylulose 5-phosphate + L-Tyrosine -> 4-Methyl-5-(2-phosphoethyl)-thiazole + L-Alanine + AMP + CO2 + H+ + H2O + Diphosphate + 4-Hydroxy-benzyl alcohol  (cytosol)
   Genes: WP_024850167.1

51. Erythrose 4-phosphate dehydrogenase, EC 1.2.1.72
   D-Erythrose 4-phosphate + H2O + Nicotinamide adenine dinucleotide <-> 4-Phospho-D-erythronate + 2 H+ + Nicotinamide adenine dinucleotide - reduced  (cytosol)
   Genes: WP_024850289.1 or WP_024851851.1

52. Erythronate 4-phosphate (4per) dehydrogenase, EC 1.1.1.290
   4-Phospho-D-erythronate + Nicotinamide adenine dinucleotide <-> H+ + Nicotinamide adenine dinucleotide - reduced + 2-Oxo-3-hydroxy-4-phosphobutanoate  (cytosol)
   Genes: WP_024851784.1

53. O-Phospho-4-hydroxy-L-threonine:2-oxoglutarate aminotransferase, EC 2.6.1.52
   L-Glutamate + 2-Oxo-3-hydroxy-4-phosphobutanoate <-> 2-Oxoglutarate + O-Phospho-4-hydroxy-L-threonine  (cytosol)
   Genes: WP_024851080.1

54. FAD reductase, EC 1.5.1.45
   Flavin adenine dinucleotide oxidized + H+ + Nicotinamide adenine dinucleotide - reduced -> Flavin adenine dinucleotide reduced + Nicotinamide adenine dinucleotide  (cytosol)
   Genes: WP_084657360.1

55. Fe(III) reduction
   Flavin adenine dinucleotide reduced + 2 Fe3+ -> Flavin adenine dinucleotide oxidized + 2 Fe2+ + 2 H+  (cytosol)
   Genes: WP_084657360.1

56. Ferrochelatase, EC 4.99.1.1
   Fe2+ + Protoporphyrin -> 2 H+ + Protoheme  (cytosol)
   Genes: WP_024851847.1

57. SUF [2Fe-2S] Synthesis II
   ATP + Flavin adenine dinucleotide reduced + 2 Fe2+ + H2O + SufBCD with bound [2Fe-2S] cluster + 2 SufSE with bound sulfur -> ADP + Flavin adenine dinucleotide oxidized + 7 H+ + Phosphate + SufBCD with two bound [2Fe-2S] clusters + 2 SufSE sulfur acceptor complex  (cytosol)

58. SUF [4Fe-4S] Reduction
   Flavin adenine dinucleotide reduced + 2 H+ + SufBCD with two bound [2Fe-2S] clusters -> Flavin adenine dinucleotide oxidized + SufBCD with bound [4Fe-4S] cluster  (cytosol)
   Genes: WP_024850698.1 and WP_024850699.1 and WP_024850700.1

59. SUF [4Fe-4S] Transfer
   4 H+ + SufBCD with bound [4Fe-4S] cluster -> [4Fe-4S] iron-sulfur cluster + SufBCD scaffold complex  (cytosol)

60. Lipoate synthase
   [4Fe-4S] iron-sulfur cluster + 2 S-Adenosyl-L-methionine + H+ + Nicotinamide adenine dinucleotide + Octanoate (protein bound) -> [2Fe-2S] iron-sulfur cluster + 2 5'-Deoxyadenosine + 2 Fe2+ + Lipoate (protein bound) + 2 L-Methionine + Nicotinamide adenine dinucleotide - reduced  (cytosol)
   Genes: WP_024851692.1

61. Biotin synthase
   [2Fe-2S] iron-sulfur cluster + S-Adenosyl-L-methionine + Dethiobiotin -> [2Fe-1S] desulfurated iron-sulfur cluster + Biotin + 5'-Deoxyadenosine + H+ + L-Methionine  (cytosol)
   Genes: WP_024851984.1

62. SUF [2Fe-2S] regeneration
   [2Fe-1S] desulfurated iron-sulfur cluster + ATP + H2O + SufBCD scaffold complex + SufSE with bound sulfur -> ADP + 5 H+ + Phosphate + SufBCD with bound [2Fe-2S] cluster + SufSE sulfur acceptor complex  (cytosol)
   Genes: WP_024850698.1 and WP_024850699.1 and WP_024850700.1 and WP_024850701.1 and WP_024851678.1

63. SUF Cysteine desulfuration
   L-Cysteine + SufSE sulfur acceptor complex -> L-Alanine + SufSE with bound sulfur  (cytosol)
   Genes: WP_024850701.1 and WP_024851678.1

64. Sirohydrochlorin ferrochelatase, EC 4.99.1.4
   Fe2+ + Sirohydrochlorin -> 3 H+ + Siroheme  (cytosol)
   Genes: WP_024851411.1

65. GDP diphosphokinase, EC 2.7.6.5
   ATP + GDP -> AMP + H+ + Guanosine 3',5'-bis(diphosphate)  (cytosol)
   Genes: WP_024851100.1 or WP_024852101.1

66. Guanosine-3',5'-bis(diphosphate) 3'-diphosphatase, EC 3.1.7.2
   H2O + Guanosine 3',5'-bis(diphosphate) -> GDP + Diphosphate  (cytosol)
   Genes: WP_024852101.1

67. Gamma-glutamylcysteine synthetase, EC 6.3.2.2
   ATP + L-Cysteine + L-Glutamate -> ADP + Gamma-L-Glutamyl-L-cysteine + H+ + Phosphate  (cytosol)

68. Glutathione synthetase, EC 6.3.2.3
   ATP + Gamma-L-Glutamyl-L-cysteine + Glycine -> ADP + Reduced glutathione + H+ + Phosphate  (cytosol)
   Genes: WP_024850434.1 or WP_024851657.1

69. Glutathione oxidoreductase, EC 1.8.1.7
   Oxidized glutathione + H+ + Nicotinamide adenine dinucleotide phosphate - reduced <-> 2 Reduced glutathione + Nicotinamide adenine dinucleotide phosphate  (cytosol)
   Genes: WP_024850175.1

70. Glutathione hydralase (periplasmic), EC 3.4.19, 3.4.19.13
   Reduced glutathione + H2O -> Cys-Gly + L-Glutamate  (periplasm)
   Genes: WP_084657382.1

71. GTP cyclohydrolase I, EC 3.5.4.16
   GTP + H2O -> 2-Amino-4-hydroxy-6-(erythro-1,2,3-trihydroxypropyl)dihydropteridine triphosphate + Formate + H+  (cytosol)
   Genes: WP_024851858.1

72. Dihydroneopterin triphosphate pyrophosphatase, EC 3.6.1.67
   2-Amino-4-hydroxy-6-(erythro-1,2,3-trihydroxypropyl)dihydropteridine triphosphate + H2O -> Dihydroneopterin monophosphate + H+ + Diphosphate  (cytosol)
   Genes: WP_024851274.1 or WP_024852017.1 or WP_051453423.1 or WP_096761374.1

73. Dihydroneopterin monophosphate dephosphorylase, EC 3.6.1.-
   Dihydroneopterin monophosphate + H2O -> Dihydroneopterin + Phosphate  (cytosol)
   Genes: WP_024851274.1 or WP_024852017.1 or WP_096761374.1

74. Dihydroneopterin aldolase reversible, EC 4.1.2.25
   Dihydroneopterin <-> 6-hydroxymethyl dihydropterin + Glycolaldehyde  (cytosol)
   Genes: WP_024850447.1

75. 6-hydroxymethyl-dihydropterin pyrophosphokinase, EC 2.7.6.3
   6-hydroxymethyl dihydropterin + ATP -> 6-hydroxymethyl-dihydropterin pyrophosphate + AMP + H+  (cytosol)
   Genes: WP_024851629.1

76. GTP cyclohydrolase II (25drapp), EC 3.5.4.25
   GTP + 3 H2O -> 2,5-Diamino-6-(ribosylamino)-4-(3H)-pyrimidinone 5'-phosphate + Formate + 2 H+ + Diphosphate  (cytosol)
   Genes: WP_024851335.1

77. Diaminohydroxyphosphoribosylaminopryrimidine deaminase (25drapp), EC 3.5.4.26
   2,5-Diamino-6-(ribosylamino)-4-(3H)-pyrimidinone 5'-phosphate + H+ + H2O -> 5-Amino-6-(5'-phosphoribosylamino)uracil + Ammonium  (cytosol)
   Genes: WP_051453432.1

78. 5-amino-6-(5-phosphoribosylamino)uracil reductase, EC 1.1.1.193
   5-Amino-6-(5'-phosphoribosylamino)uracil + H+ + Nicotinamide adenine dinucleotide phosphate - reduced -> 5-Amino-6-(5'-phosphoribitylamino)uracil + Nicotinamide adenine dinucleotide phosphate  (cytosol)
   Genes: WP_051453432.1

79. Pyrimidine phosphatase, EC 3.1.3.-
   5-Amino-6-(5'-phosphoribitylamino)uracil + H2O -> 4-(1-D-Ribitylamino)-5-aminouracil + Phosphate  (cytosol)

80. GTP diphosphokinase, EC 2.7.6.5
   ATP + GTP -> AMP + Guanosine 3'-diphosphate 5'-triphosphate + H+  (cytosol)
   Genes: WP_024851100.1

81. Guanosine 3'-diphosphate 5'-triphosphate 3'-diphosphatase, EC 3.1.7.2
   Guanosine 3'-diphosphate 5'-triphosphate + H2O -> GTP + Diphosphate  (cytosol)
   Genes: WP_024852101.1

82. Guanosine-5'-triphosphate,3'-diphosphate diphosphatase, EC 3.6.1.40
   Guanosine 3'-diphosphate 5'-triphosphate + H2O -> H+ + Phosphate + Guanosine 3',5'-bis(diphosphate)  (cytosol)
   Genes: WP_024851879.1

83. Hydroxymethylpyrimidine kinase (ATP), EC 2.7.1.49
   4-Amino-5-hydroxymethyl-2-methylpyrimidine + ATP -> 4-Amino-2-methyl-5-phosphomethylpyrimidine + ADP + H+  (cytosol)
   Genes: WP_024850169.1

84. Isopentenyl-diphosphate D-isomerase, EC 5.3.3.2
   Isopentenyl diphosphate <-> Dimethylallyl diphosphate  (cytosol)
   Genes: WP_024850534.1

85. Dimethylallyltranstransferase, EC 2.5.1.1
   Dimethylallyl diphosphate + Isopentenyl diphosphate -> Geranyl diphosphate + Diphosphate  (cytosol)
   Genes: WP_024851326.1

86. Geranyltranstransferase, EC 2.5.1.10
   Geranyl diphosphate + Isopentenyl diphosphate -> Farnesyl diphosphate + Diphosphate  (cytosol)
   Genes: WP_024851326.1

87. Octaprenyl pyrophosphate synthase, EC 2.5.1.90
   Farnesyl diphosphate + 5 Isopentenyl diphosphate -> All-trans-Octaprenyl diphosphate + 5 Diphosphate  (cytosol)
   Genes: WP_024850364.1

88. 1,4-dihydroxy-2-naphthoate octaprenyltransferase
   1,4-Dihydroxy-2-naphthoate + All-trans-Octaprenyl diphosphate -> 2-Demethylmenaquinone 8 + CO2 + H+ + Diphosphate  (cytosol)
   Genes: WP_024851187.1

89. S-adenosylmethione:2-demethylmenaquinone methyltransferase
   2-Demethylmenaquinone 8 + S-Adenosyl-L-methionine -> S-Adenosyl-L-homocysteine + H+ + Menaquinone 8  (cytosol)
   Genes: WP_024851830.1

90. L-aspartate oxidase
   L-Aspartate + Menaquinone 8 -> H+ + Iminoaspartate + Menaquinol 8  (cytosol)
   Genes: WP_024850770.1

91. Hydroxybenzoate octaprenyltransferase, EC 2.5.1.39
   4-Hydroxybenzoate + All-trans-Octaprenyl diphosphate -> 3-Octaprenyl-4-hydroxybenzoate + Diphosphate  (cytosol)
   Genes: WP_024852114.1

92. Octaprenyl-hydroxybenzoate decarboxylase, EC 4.1.1.98
   3-Octaprenyl-4-hydroxybenzoate + H+ -> 2-Octaprenylphenol + CO2  (cytosol)

93. 2-Octaprenylphenol hydroxylase
   2-Octaprenylphenol + 0.5 O2 -> 2-Octaprenyl-6-hydroxyphenol  (cytosol)
   Genes: WP_038070706.1

94. Undecaprenyl diphosphate synthase, EC 2.5.1, 2.5.1.31, 2.5.1.
   Farnesyl diphosphate + 8 Isopentenyl diphosphate -> 8 Diphosphate + Undecaprenyl diphosphate  (cytosol)
   Genes: WP_024851162.1

95. Lipoyl(octanoyl) transferase
   H+ + Octanoyl-ACP (n-C8:0ACP) -> Acyl carrier protein + Octanoate (protein bound)  (cytosol)
   Genes: WP_024851691.1

96. 3-methyl-2-oxobutanoate hydroxymethyltransferase, EC 2.1.2.11
   3-Methyl-2-oxobutanoate + H2O + 5,10-Methylenetetrahydrofolate -> 2-Dehydropantoate + 5,6,7,8-Tetrahydrofolate  (cytosol)
   Genes: WP_024851628.1

97. 2-dehydropantoate 2-reductase, EC 1.1.1.169
   2-Dehydropantoate + H+ + Nicotinamide adenine dinucleotide phosphate - reduced -> Nicotinamide adenine dinucleotide phosphate + (R)-Pantoate  (cytosol)

98. NAD diphosphatase, EC 3.6.1.9
   H2O + Nicotinamide adenine dinucleotide -> AMP + 2 H+ + NMN  (cytosol)
   Genes: WP_024851121.1

99. Nicotinamide-nucleotide adenylyltransferase, EC 2.7.7.18
   ATP + H+ + NMN -> Nicotinamide adenine dinucleotide + Diphosphate  (cytosol)
   Genes: WP_024851748.1

100. NAD kinase, EC 2.7.1.23
   ATP + Nicotinamide adenine dinucleotide -> ADP + H+ + Nicotinamide adenine dinucleotide phosphate  (cytosol)
   Genes: WP_024851576.1

101. NAD synthase (nh3), EC 6.3.1.5
   ATP + Deamino-NAD+ + Ammonium -> AMP + H+ + Nicotinamide adenine dinucleotide + Diphosphate  (cytosol)
   Genes: WP_024850860.1

102. Naphthoate synthase, EC 4.1.3.36
   O-Succinylbenzoyl-CoA -> Coenzyme A + 1,4-Dihydroxy-2-naphthoate  (cytosol)
   Genes: WP_024850980.1

103. Ribosylnicotinamide kinase, EC 2.7.1.22
   ATP + N Ribosylnicotinamide C11H15N2O5 -> ADP + H+ + NMN  (cytosol)

104. Coproporphyrinogen oxidase (O2 required), EC 1.3.3.3
   Coproporphyrinogen III + 2 H+ + O2 -> 2 CO2 + 2 H2O + Protoporphyrinogen IX  (cytosol)
   Genes: WP_024852186.1

105. Protoporphyrinogen oxidase (aerobic), EC 1.3.3.4
   1.5 O2 + Protoporphyrinogen IX -> 3 H2O + Protoporphyrin  (cytosol)
   Genes: WP_024850397.1 or WP_024851203.1

106. Oxygen Independent coproporphyrinogen-III oxidase, EC 1.3.99.22
   2 S-Adenosyl-L-methionine + Coproporphyrinogen III -> 2 CO2 + 2 5'-Deoxyadenosine + 2 L-Methionine + Protoporphyrinogen IX  (cytosol)
   Genes: WP_024850100.1 or WP_024851736.1

107. Glutamate-1-semialdehyde aminotransferase, EC 5.4.3.8
   L-Glutamate 1-semialdehyde <-> 5-Amino-4-oxopentanoate  (cytosol)
   Genes: WP_024851638.1

108. Porphobilinogen synthase, EC 4.2.1.24
   2 5-Amino-4-oxopentanoate -> H+ + 2 H2O + Porphobilinogen  (cytosol)
   Genes: WP_024850150.1

109. Hydroxymethylbilane synthase, EC 4.3.1.8
   H2O + 4 Porphobilinogen -> Hydroxymethylbilane + 4 Ammonium  (cytosol)
   Genes: WP_024850095.1

110. Uroporphyrinogen-III synthase, EC 4.2.1.75
   Hydroxymethylbilane -> H2O + Uroporphyrinogen III  (cytosol)
   Genes: WP_024850096.1

111. Uroporphyrinogen methyltransferase, EC 2.1.1.107
   2 S-Adenosyl-L-methionine + Uroporphyrinogen III -> 2 S-Adenosyl-L-homocysteine + Dihydrosirohydrochlorin + H+  (cytosol)
   Genes: WP_024851411.1

112. Sirohydrochlorin dehydrogenase (NAD), EC 1.3.1.76
   Dihydrosirohydrochlorin + Nicotinamide adenine dinucleotide -> H+ + Nicotinamide adenine dinucleotide - reduced + Sirohydrochlorin  (cytosol)
   Genes: WP_024851411.1

113. Uroporphyrinogen decarboxylase (uroporphyrinogen III), EC 4.1.1.37
   4 H+ + Uroporphyrinogen III -> 4 CO2 + Coproporphyrinogen III  (cytosol)
   Genes: WP_024850106.1

114. Glutamyl-tRNA reductase, EC 1.2.1.70
   L-Glutamyl-tRNA(Glu) + H+ + Nicotinamide adenine dinucleotide phosphate - reduced -> L-Glutamate 1-semialdehyde + Nicotinamide adenine dinucleotide phosphate + TRNA (Glu)  (cytosol)
   Genes: WP_024850399.1

115. Glutamyl-tRNA synthetase, EC 6.1.1.24
   ATP + L-Glutamate + TRNA (Glu) -> AMP + L-Glutamyl-tRNA(Glu) + Diphosphate  (cytosol)
   Genes: WP_024851104.1